A KEGG organism pathway
Organism: Drosophila grimshawi (Eukaryotes > Animals > Insects > Diptera) (part 1 of 2)
Genes are placed on KEGG's reference pathway by orthology. The organism may not use every step.

Reaction sequence 1
(1) Glycine <=> 5-Aminolevulinate. Succinyl-CoA + Glycine <=> 5-Aminolevulinate + CoA + CO2 (R00830, EC 2.3.1.37). Catalysed by 5-aminolevulinate synthase: Alas (6560017).
(2) 5-Aminolevulinate <=> Porphobilinogen. 2 5-Aminolevulinate <=> Porphobilinogen + 2 H2O (R00036, EC 4.2.1.24). Catalysed by porphobilinogen synthase: 6557436.
(3) Porphobilinogen <=> Hydroxymethylbilane. 4 Porphobilinogen + H2O <=> Hydroxymethylbilane + 4 Ammonia (R00084, EC 2.5.1.61). Catalysed by hydroxymethylbilane synthase: l(3)02640 (6557915).
(4) Hydroxymethylbilane <=> Uroporphyrinogen III. Hydroxymethylbilane <=> Uroporphyrinogen III + H2O (R03165, EC 4.2.1.75). Catalysed by uroporphyrinogen-III synthase: Uros1 (6564684).
(5) Uroporphyrinogen III <=> Coproporphyrinogen III. Uroporphyrinogen III <=> Coproporphyrinogen III + 4 CO2 (R03197, EC 4.1.1.37). Catalysed by uroporphyrinogen decarboxylase: Urod (6568925).
(6) Coproporphyrinogen III <=> Protoporphyrinogen IX. Coproporphyrinogen III + Oxygen <=> Protoporphyrinogen IX + 2 CO2 + 2 H2O (R03220, EC 1.3.3.3). Catalysed by coproporphyrinogen III oxidase: Coprox (6567019).
(7) Protoporphyrinogen IX <=> Protoporphyrin. Protoporphyrinogen IX + 3 Oxygen <=> Protoporphyrin + 3 Hydrogen peroxide (R03222, EC 1.3.3.4). Catalysed by protoporphyrinogen/coproporphyrinogen III oxidase: Ppox (6563279).
(8) Protoporphyrin <=> Heme. Protoporphyrin + Fe2+ <=> Heme + 2 H+ (R00310, EC 4.98.1.1). Catalysed by protoporphyrin/coproporphyrin ferrochelatase: FeCH (6568414).

Reaction sequence 2
(1) Acetyl-CoA <=> Acetoacetyl-CoA. 2 Acetyl-CoA <=> CoA + Acetoacetyl-CoA (R00238, EC 2.3.1.16, 2.3.1.9). Catalysed by acetyl-CoA C-acetyltransferase: Acat2 (6556883), Acat1 (6569245); acetyl-CoA acyltransferase 2: yip2 (6562428); acetyl-CoA acyltransferase: Mtpbeta (6559984).
(2) Acetoacetyl-CoA + Acetyl-CoA <=> (S)-3-Hydroxy-3-methylglutaryl-CoA. (S)-3-Hydroxy-3-methylglutaryl-CoA + CoA <=> Acetyl-CoA + H2O + Acetoacetyl-CoA (R01978, EC 2.3.3.10). Catalysed by hydroxymethylglutaryl-CoA synthase: 6561315.
(3) (S)-3-Hydroxy-3-methylglutaryl-CoA <=> (R)-Mevalonate. (R)-Mevalonate + CoA + 2 NADP+ <=> (S)-3-Hydroxy-3-methylglutaryl-CoA + 2 NADPH + 2 H+ (R02082, EC 1.1.1.34). Catalysed by hydroxymethylglutaryl-CoA reductase (NADPH): Hmgcr (6567232).
(4) (R)-Mevalonate <=> (R)-5-Phosphomevalonate. ATP + (R)-Mevalonate <=> ADP + (R)-5-Phosphomevalonate (R02245, EC 2.7.1.36). Catalysed by mevalonate kinase: 6560012.
(5) (R)-5-Phosphomevalonate <=> (R)-5-Diphosphomevalonate. ATP + (R)-5-Phosphomevalonate <=> ADP + (R)-5-Diphosphomevalonate (R03245, EC 2.7.4.2). Catalysed by phosphomevalonate kinase: 6566515.
(6) (R)-5-Diphosphomevalonate <=> Isopentenyl diphosphate. ATP + (R)-5-Diphosphomevalonate <=> ADP + Orthophosphate + Isopentenyl diphosphate + CO2 (R01121, EC 4.1.1.33). Catalysed by diphosphomevalonate decarboxylase: Mvd (6561207).
(7) Isopentenyl diphosphate <=> Dimethylallyl diphosphate (R01123, EC 5.3.3.2). Catalysed by isopentenyl-diphosphate Delta-isomerase: Idi (6567346).

Reaction sequence 3
(1) Dimethylallyl diphosphate + Isopentenyl diphosphate <=> Geranyl diphosphate. Dimethylallyl diphosphate + Isopentenyl diphosphate <=> Diphosphate + Geranyl diphosphate (R01658, EC 2.5.1.1). Catalysed by farnesyl diphosphate synthase: Fpps (6559968); geranylgeranyl diphosphate synthase, type III: qm (6557470).
(2) Geranyl diphosphate + Isopentenyl diphosphate <=> trans,trans-Farnesyl diphosphate. Geranyl diphosphate + Isopentenyl diphosphate <=> Diphosphate + trans,trans-Farnesyl diphosphate (R02003, EC 2.5.1.10). Catalysed by farnesyl diphosphate synthase: Fpps; geranylgeranyl diphosphate synthase, type III: qm.
(3) trans,trans-Farnesyl diphosphate + Isopentenyl diphosphate <=> Geranylgeranyl diphosphate. trans,trans-Farnesyl diphosphate + Isopentenyl diphosphate <=> Diphosphate + Geranylgeranyl diphosphate (R02061, EC 2.5.1.29). Catalysed by geranylgeranyl diphosphate synthase, type III: qm.

Reaction sequence 4 (genes listed for only part of it)
(1) D-Ribulose 1,5-bisphosphate <=> 2-Phosphoglycolate + 3-Phospho-D-glycerate. Reaction R03140. No gene is listed for this step.
(2) 2-Phosphoglycolate <=> Glycolate. 2-Phosphoglycolate + H2O <=> Glycolate + Orthophosphate (R01334, EC 3.1.3.18). Catalysed by phosphoglycolate phosphatase: 6556506, 6558967, 6558989, 6571330.
(3) Glycolate + Oxygen <=> Glyoxylate + Hydrogen peroxide (R00475, EC 1.1.3.15). Catalysed by (S)-2-hydroxy-acid oxidase: 6559764, 6559778, 6559974.
(4) Hydrogen peroxide <=> Oxygen. 2 Hydrogen peroxide <=> Oxygen + 2 H2O (R00009, EC 1.11.1.6). Catalysed by catalase: 6558086, 6566549.
(5) From the product of step 3: Glyoxylate + L-Glutamate <=> 2-Oxoglutarate + Glycine. Glycine + 2-Oxoglutarate <=> Glyoxylate + L-Glutamate (R00372, EC 2.6.1.44). Catalysed by alanine-glyoxylate transaminase / (R)-3-amino-2-methylpropionate-pyruvate transaminase: 6557381; alanine-glyoxylate transaminase / serine-glyoxylate transaminase / serine-pyruvate transaminase: Agxt (6565240).
  Alternative to step 5: Glyoxylate => Glycine. L-Alanine + Glyoxylate <=> Pyruvate + Glycine (R00369, EC 2.6.1.44). Catalysed by alanine-glyoxylate transaminase / (R)-3-amino-2-methylpropionate-pyruvate transaminase: 6557381; alanine-glyoxylate transaminase / serine-glyoxylate transaminase / serine-pyruvate transaminase: Agxt.
(6) Glycine <=> L-Serine. 5,10-Methylenetetrahydrofolate + Glycine + H2O <=> Tetrahydrofolate + L-Serine (R00945, EC 2.1.2.1). Catalysed by glycine hydroxymethyltransferase: Shmt (6566024).
(7) L-Serine + Glyoxylate <=> Hydroxypyruvate + Glycine (R00588, EC 2.6.1.45). Catalysed by alanine-glyoxylate transaminase / serine-glyoxylate transaminase / serine-pyruvate transaminase: Agxt.
(8) Hydroxypyruvate <=> D-Glycerate. D-Glycerate + NAD+ <=> Hydroxypyruvate + NADH + H+ (R01388, EC 1.1.1.81). Catalysed by glyoxylate/hydroxypyruvate reductase: 6563671. Alternatively: D-Glycerate + NADP+ <=> Hydroxypyruvate + NADPH + H+ (R01392, EC 1.1.1.79, 1.1.1.81). Catalysed by glyoxylate/hydroxypyruvate reductase: 6563671.
(9) D-Glycerate <=> 3-Phospho-D-glycerate. Reaction R01514. No gene is listed for this step.
(10) From the product of step 7: Glycine <=> Ammonia. Glycine + Tetrahydrofolate + NAD+ <=> 5,10-Methylenetetrahydrofolate + Ammonia + CO2 + NADH + H+ (R01221, EC 1.4.1.27). Catalysed by glycine cleavage system P protein (glycine dehydrogenase): 6563938; dihydrolipoyl dehydrogenase: 6558017; glycine cleavage system T protein (aminomethyltransferase): 6561598; glycine cleavage system H protein: ppl (6556502).

Reaction sequence 5 (genes listed for only part of it)
(1) Acetyl-CoA + Oxaloacetate <=> Citrate. Citrate + CoA <=> Acetyl-CoA + H2O + Oxaloacetate (R00351, EC 2.3.3.1). Catalysed by citrate synthase: kdn (6565964).
(2) Citrate <=> cis-Aconitate. Citrate <=> cis-Aconitate + H2O (R01325, EC 4.2.1.3). Catalysed by aconitate hydratase: mAcon1 (6562636), Irp-1B (6563021), mAcon2 (6563456).
(3) cis-Aconitate <=> Isocitrate. Isocitrate <=> cis-Aconitate + H2O (R01900, EC 4.2.1.3). Catalysed by aconitate hydratase: mAcon1, Irp-1B, mAcon2.
(4) Isocitrate <=> Glyoxylate. Reaction R00479. No gene is listed for this step.
(5) Acetyl-CoA + Glyoxylate => (S)-Malate. Reaction R00472 or R00473 then R10612. No gene is listed for this step.
(6) (S)-Malate <=> Oxaloacetate. (S)-Malate + NAD+ <=> Oxaloacetate + NADH + H+ (R00342, EC 1.1.1.37). Catalysed by malate dehydrogenase: Mdh1 (6567098); malate dehydrogenase: 6559769, 6559963, Mdh2 (6563870).

Reaction sequence 6 (genes listed for only part of it)
(1) Ammonia <=> L-Glutamine. ATP + L-Glutamate + Ammonia <=> ADP + Orthophosphate + L-Glutamine (R00253, EC 6.3.1.2). Catalysed by glutamine synthetase: Gs1 (6561918), Gs2 (6565526).
(2) L-Glutamine <=> Carbamoyl phosphate. 2 ATP + L-Glutamine + HCO3- + H2O <=> 2 ADP + Orthophosphate + L-Glutamate + Carbamoyl phosphate (R00575, EC 6.3.5.5). Catalysed by carbamoyl-phosphate synthase / aspartate carbamoyltransferase / dihydroorotase: rudimentary (6564580).
(3) Carbamoyl phosphate <=> L-Citrulline. Reaction R01398. No gene is listed for this step.
(4) L-Citrulline <=> N-(L-Arginino)succinate. ATP + L-Citrulline + L-Aspartate <=> AMP + Diphosphate + N-(L-Arginino)succinate (R01954, EC 6.3.4.5). Catalysed by argininosuccinate synthase: Ass (6568235).
(5) N-(L-Arginino)succinate <=> L-Arginine. N-(L-Arginino)succinate <=> Fumarate + L-Arginine (R01086, EC 4.3.2.1). Catalysed by argininosuccinate lyase: Argl (6566779).
(6) L-Arginine <=> CO2 + Ammonia. Reaction R13308. No gene is listed for this step.

Further reactions
  4,4-Dimethyl-5alpha-cholesta-8,14,24-trien-3beta-ol <=> 14-Demethyllanosterol. 14-Demethyllanosterol + NADP+ <=> 4,4-Dimethyl-5alpha-cholesta-8,14,24-trien-3beta-ol + NADPH + H+ (R05639, EC 1.3.1.70). Catalysed by Delta14-sterol reductase (lamin-B receptor): LBR (116805138).
  OPC8-CoA <=> trans-2-Enoyl-OPC8-CoA. OPC8-CoA + FAD <=> trans-2-Enoyl-OPC8-CoA + FADH2 (R07888, EC 1.3.3.6). Catalysed by acyl-CoA oxidase: 6559236, 6559386, Acox57D-d (6559387), 6559975, ACOX1 (6560814), Acox3 (6561650), 6564606, 6566992.
  OPC6-CoA <=> trans-2-Enoyl-OPC6-CoA. OPC6-CoA + FAD <=> trans-2-Enoyl-OPC6-CoA + FADH2 (R07892, EC 1.3.3.6). Catalysed by acyl-CoA oxidase: 6559236, 6559386, Acox57D-d, 6559975, ACOX1, Acox3, 6564606, 6566992.
  OPC4-CoA <=> trans-2-Enoyl-OPC4-CoA. OPC4-CoA + FAD <=> trans-2-Enoyl-OPC4-CoA + FADH2 (R07896, EC 1.3.3.6). Catalysed by acyl-CoA oxidase: 6559236, 6559386, Acox57D-d, 6559975, ACOX1, Acox3, 6564606, 6566992.
  3-Methyl-2-oxobutanoic acid <=> L-Valine. L-Valine + 2-Oxoglutarate <=> 3-Methyl-2-oxobutanoic acid + L-Glutamate (R01214, EC 2.6.1.42). Catalysed by branched-chain amino acid aminotransferase: Bcat (6565593).
  (S)-3-Methyl-2-oxopentanoic acid <=> L-Isoleucine. L-Isoleucine + 2-Oxoglutarate <=> (S)-3-Methyl-2-oxopentanoic acid + L-Glutamate (R02199, EC 2.6.1.42). Catalysed by branched-chain amino acid aminotransferase: Bcat.
  L-Glutamate <=> L-Glutamyl-tRNA(Glu). tRNA(Glu) + L-Glutamate + ATP <=> L-Glutamyl-tRNA(Glu) + Diphosphate + AMP (R05578, EC 6.1.1.17). Catalysed by glutamyl-tRNA synthetase: GluRS-m (6557980); bifunctional glutamyl/prolyl-tRNA synthetase: GluProRS (6567972).
  Riboflavin <=> FMN. ATP + Riboflavin <=> ADP + FMN (R00549, EC 2.7.1.26). Catalysed by riboflavin kinase: Rfk (6563685).
  FMN <=> FAD. ATP + FMN <=> Diphosphate + FAD (R00161, EC 2.7.7.2). Catalysed by FAD synthetase: Flad1 (6569223).
  4-Hydroxybenzoate + all-trans-Polyprenyl diphosphate <=> 4-Hydroxy-3-polyprenylbenzoate. all-trans-Polyprenyl diphosphate + 4-Hydroxybenzoate <=> 4-Hydroxy-3-polyprenylbenzoate + Diphosphate (R05000, EC 2.5.1.39). Catalysed by 4-hydroxybenzoate polyprenyltransferase: Coq2 (6568501).
  2-Methoxy-6-all-trans-polyprenyl-1,4-benzoquinol <=> 5-Methoxy-2-methyl-3-(all-trans-polyprenyl)benzene-1,4-diol. S-Adenosyl-L-methionine + 2-Methoxy-6-all-trans-polyprenyl-1,4-benzoquinol <=> S-Adenosyl-L-homocysteine + 5-Methoxy-2-methyl-3-(all-trans-polyprenyl)benzene-1,4-diol (R09737, EC 2.1.1.201). Catalysed by 2-methoxy-6-polyprenyl-1,4-benzoquinol methylase: Coq5 (6566042).
  5-Methoxy-2-methyl-3-(all-trans-polyprenyl)benzene-1,4-diol <=> 3-Demethylubiquinol. 5-Methoxy-2-methyl-3-(all-trans-polyprenyl)benzene-1,4-diol + Reduced acceptor + Oxygen <=> 3-Demethylubiquinol + Acceptor + H2O (R12067, EC 1.14.99.60). Catalysed by 3-demethoxyubiquinol 3-hydroxylase: Coq7 (6566265).
  D-Fructose 6-phosphate <=> D-Mannose 6-phosphate. D-Mannose 6-phosphate <=> D-Fructose 6-phosphate (R00772, EC 5.3.1.8). Catalysed by mannose-6-phosphate isomerase: Mpi (6568394).
  D-Mannose 6-phosphate <=> D-Mannose 1-phosphate (R01818, EC 5.4.2.8). Catalysed by phosphomannomutase: Pmm2 (6557088).
  D-Mannose 1-phosphate <=> GDP-mannose. GTP + D-Mannose 1-phosphate <=> Diphosphate + GDP-mannose (R00885, EC 2.7.7.13). Catalysed by mannose-1-phosphate guanylyltransferase: Gmppb (6567443), Gmppa (6569158).
  L-Methionine <=> S-Adenosyl-L-methionine. Orthophosphate + Diphosphate + S-Adenosyl-L-methionine <=> ATP + L-Methionine + H2O (R00177, EC 2.5.1.6). Catalysed by S-adenosylmethionine synthetase: Sam-S (6562664).
  L-Tryptophan <=> Tryptamine. L-Tryptophan <=> Tryptamine + CO2 (R00685, EC 4.1.1.105, 4.1.1.28). Catalysed by aromatic-L-amino-acid/L-tryptophan decarboxylase: 6566597.
  Amylose <=> Starch (R02110, EC 2.4.1.18). Catalysed by 1,4-alpha-glucan branching enzyme: AGBE (6570537).
  L-Aspartate <=> beta-Alanine. L-Aspartate <=> beta-Alanine + CO2 (R00489, EC 4.1.1.11, 4.1.1.15). Catalysed by glutamate decarboxylase: Gad1 (6556448); sulfinoalanine decarboxylase / aspartate 1-decarboxylase: 6556588, black (6561489).
  Phenylpyruvate <=> L-Phenylalanine. L-Phenylalanine + 2-Oxoglutarate <=> Phenylpyruvate + L-Glutamate (R00694, EC 2.6.1.1, 2.6.1.5). Catalysed by tyrosine aminotransferase: Tat (6565062); aspartate aminotransferase, cytoplasmic: Got1 (6561193); aspartate aminotransferase, mitochondrial: Got2 (6570225).
  trans,trans-Farnesyl diphosphate <=> ditrans,polycis-Polyprenyl diphosphate. trans,trans-Farnesyl diphosphate + n Isopentenyl diphosphate <=> ditrans,polycis-Polyprenyl diphosphate + n Diphosphate (R05556, EC 2.5.1.87). Catalysed by ditrans,polycis-polyprenyl diphosphate synthase: Dhdds (6565695); dehydrodolichyl diphosphate syntase complex subunit NUS1: Tango14 (6571294).
  trans,trans-Farnesyl diphosphate <=> all-trans-Decaprenyl diphosphate. trans,trans-Farnesyl diphosphate + 7 Isopentenyl diphosphate <=> all-trans-Decaprenyl diphosphate + 7 Diphosphate (R09249, EC 2.5.1.91). Catalysed by decaprenyl-diphosphate synthase subunit 1: qless (6564073); decaprenyl-diphosphate synthase subunit 2: Pdss2 (6558282).
  trans,trans-Farnesyl diphosphate <=> S-Farnesyl protein. trans,trans-Farnesyl diphosphate + Protein-cysteine <=> S-Farnesyl protein + Diphosphate (R09844, EC 2.5.1.58). Catalysed by protein farnesyltransferase subunit beta: Fntb (6564055); protein farnesyltransferase/geranylgeranyltransferase type-1 subunit alpha: Fnta (6561499).
  S-Farnesyl protein <=> Protein C-terminal S-farnesyl-L-cysteine. S-Farnesyl protein + H2O <=> Protein C-terminal S-farnesyl-L-cysteine + Peptide (R09845, EC 3.4.24.84). Catalysed by STE24 endopeptidase: ste24a (6569146); intramembrane prenyl-peptidase: Sras (6557337).
  Protein C-terminal S-farnesyl-L-cysteine <=> Protein C-terminal S-farnesyl-L-cysteine methyl ester. S-Adenosyl-L-methionine + Protein C-terminal S-farnesyl-L-cysteine <=> S-Adenosyl-L-homocysteine + Protein C-terminal S-farnesyl-L-cysteine methyl ester (R04496, EC 2.1.1.100). Catalysed by protein-S-isoprenylcysteine O-methyltransferase: ste14 (6570380).
  Acyl-carrier protein + Malonyl-CoA <=> Malonyl-[acyl-carrier protein]. Malonyl-CoA + Acyl-carrier protein <=> CoA + Malonyl-[acyl-carrier protein] (R01626, EC 2.3.1.39). Catalysed by [acyl-carrier-protein] S-malonyltransferase: beg (6558522).
  Acetyl-CoA + Oxaloacetate <=> Citrate. ATP + Citrate + CoA <=> ADP + Orthophosphate + Acetyl-CoA + Oxaloacetate (R00352, EC 2.3.3.8). Catalysed by ATP citrate (pro-S)-lyase: ATPCL (6559431).
  Acetyl-CoA <=> Malonyl-CoA. ATP + Acetyl-CoA + HCO3- <=> ADP + Orthophosphate + Malonyl-CoA (R00742, EC 6.4.1.2). Catalysed by acetyl-CoA carboxylase / biotin carboxylase 1: ACC (6559407).
  Acetaldehyde <=> Acetate. Acetaldehyde + NAD+ + H2O <=> Acetate + NADH + H+ (R00710, EC 1.2.1.3). Catalysed by aldehyde dehydrogenase (NAD+): 6564138, 6566642, Aldh (6566864); aldehyde dehydrogenase family 7 member A1: Aldh7A1 (6558232).
  Acetate <=> Acetyl-CoA. ATP + Acetate + CoA <=> AMP + Diphosphate + Acetyl-CoA (R00235, EC 6.2.1.1). Catalysed by acetyl-CoA synthetase: AcCoAS (6556453).
  Propanoyl-CoA + Acetyl-CoA <=> 2-Methylacetoacetyl-CoA. Propanoyl-CoA + Acetyl-CoA <=> CoA + 2-Methylacetoacetyl-CoA (R00927, EC 2.3.1.16). Catalysed by acetyl-CoA acyltransferase 2: yip2; acetyl-CoA acyltransferase: Mtpbeta.
  Acetaldehyde <=> Acetate. Acetaldehyde + NADP+ + H2O <=> Acetate + NADPH + H+ (R00711, EC 1.2.1.5). Catalysed by aldehyde dehydrogenase (NAD(P)+): Aldh-III (6560624).
  Very-long-chain acyl-CoA + Malonyl-CoA <=> Very-long-chain 3-oxoacyl-CoA. Very-long-chain acyl-CoA + Malonyl-CoA <=> Very-long-chain 3-oxoacyl-CoA + CO2 + CoA (R10825, EC 2.3.1.199). Catalysed by elongation of very long chain fatty acids protein 6: Baldspot (6558556); elongation of very long chain fatty acids protein 4: 6557120, 6560812; elongation of very long chain fatty acids protein 7: 6563267, 6564124, Elovl7 (6564125).
  Malonyl-CoA <=> Dodecanoyl-[acyl-carrier protein]. Malonyl-CoA + Acetyl-CoA <=> Dodecanoyl-[acyl-carrier protein] (R11671). Catalysed by [acyl-carrier-protein] S-malonyltransferase: beg.
  4-Hydroxybenzoate + all-trans-Nonaprenyl diphosphate <=> 3-Nonaprenyl-4-hydroxybenzoate. all-trans-Nonaprenyl diphosphate + 4-Hydroxybenzoate <=> Diphosphate + 3-Nonaprenyl-4-hydroxybenzoate (R07273, EC 2.5.1.39). Catalysed by 4-hydroxybenzoate polyprenyltransferase: Coq2.
  L-Aspartate <=> Oxaloacetate. L-Aspartate + 2-Oxoglutarate <=> Oxaloacetate + L-Glutamate (R00355, EC 2.6.1.1). Catalysed by aspartate aminotransferase, cytoplasmic: Got1; aspartate aminotransferase, mitochondrial: Got2.
  Pyruvate <=> Phosphoenolpyruvate. ATP + Pyruvate <=> ADP + Phosphoenolpyruvate (R00200, EC 2.7.1.40). Catalysed by pyruvate kinase: 6557621, 6557662, 6564317, 6568115, 6568116.
  Pyruvate <=> Acetyl-CoA. Pyruvate + CoA + NAD+ <=> Acetyl-CoA + CO2 + NADH + H+ (R00209, EC 1.2.1.104). Catalysed by pyruvate dehydrogenase E1 component subunit alpha: 6561097, Pdha (6564638); pyruvate dehydrogenase E1 component subunit beta: Pdhb (6567379); dihydrolipoyl dehydrogenase: 6558017; pyruvate dehydrogenase E2 component (dihydrolipoyllysine-residue acetyltransferase): muc (6567194).
  Oxaloacetate <=> Phosphoenolpyruvate. GTP + Oxaloacetate <=> GDP + Phosphoenolpyruvate + CO2 (R00431, EC 4.1.1.32). Catalysed by phosphoenolpyruvate carboxykinase (GTP): 6568834, 6568835.
  Oxaloacetate <=> Phosphoenolpyruvate. ITP + Oxaloacetate <=> IDP + Phosphoenolpyruvate + CO2 (R00726, EC 4.1.1.32). Catalysed by phosphoenolpyruvate carboxykinase (GTP): 6568834, 6568835.
  Sinapyl alcohol <=> Syringyl lignin (R03919, EC 1.11.1.7). Catalysed by peroxiredoxin 6: Prx6a (6562447).
  3,4-Dihydroxy-L-phenylalanine <=> Dopamine. 3,4-Dihydroxy-L-phenylalanine <=> Dopamine + CO2 (R02080, EC 4.1.1.28). Catalysed by aromatic-L-amino-acid/L-tryptophan decarboxylase: 6566597.
  Dopamine <=> 3,4-Dihydroxyphenylacetaldehyde. Dopamine + H2O + Oxygen <=> 3,4-Dihydroxyphenylacetaldehyde + Ammonia + Hydrogen peroxide (R04300, EC 1.4.3.4). Catalysed by monoamine oxidase: shps (6569687).
  L-Tyrosine <=> 3,4-Dihydroxy-L-phenylalanine. L-Tyrosine + Oxygen <=> 3,4-Dihydroxy-L-phenylalanine + H2O (R00731, EC 1.14.18.1). Catalysed by tyrosinase: 6560300, 6560715.
  L-Tyrosine <=> 3-(4-Hydroxyphenyl)pyruvate. L-Tyrosine + 2-Oxoglutarate <=> 3-(4-Hydroxyphenyl)pyruvate + L-Glutamate (R00734, EC 2.6.1.1, 2.6.1.5). Catalysed by tyrosine aminotransferase: Tat; aspartate aminotransferase, cytoplasmic: Got1; aspartate aminotransferase, mitochondrial: Got2.
  L-Tyrosine <=> Tyramine. L-Tyrosine <=> Tyramine + CO2 (R00736, EC 4.1.1.28). Catalysed by aromatic-L-amino-acid/L-tryptophan decarboxylase: 6566597.
  Tyramine <=> Dopamine. Tyramine + Oxygen + NADH + H+ <=> Dopamine + NAD+ + H2O (R02383, EC 1.14.18.1). Catalysed by tyrosinase: 6560300, 6560715.
  L-Tyrosine <=> 3,4-Dihydroxy-L-phenylalanine. L-Tyrosine + Tetrahydrobiopterin + Oxygen <=> 3,4-Dihydroxy-L-phenylalanine + 4a-Hydroxytetrahydrobiopterin (R07212, EC 1.14.16.2). Catalysed by tyrosine 3-monooxygenase: ple (6558407).
  Coniferyl alcohol <=> Guaiacyl lignin (R02596, EC 1.11.1.7). Catalysed by peroxiredoxin 6: Prx6a.
  4-Coumaryl alcohol <=> p-Hydroxyphenyl lignin (R04007, EC 1.11.1.7). Catalysed by peroxiredoxin 6: Prx6a.
  Dimethylallyl diphosphate <=> tRNA containing 6-isopentenyladenosine. Dimethylallyl diphosphate + tRNA adenine <=> Diphosphate + tRNA containing 6-isopentenyladenosine (R01122, EC 2.5.1.75). Catalysed by tRNA dimethylallyltransferase: 6569595.
  Menaquinol <=> 2,3-Epoxymenaquinone. 2,3-Epoxymenaquinone + Gla protein + H2O <=> Menaquinol + Gla protein precursor + CO2 + Oxygen (R09991, EC 4.1.1.90). Catalysed by vitamin K-dependent gamma-carboxylase: 6557678.
  Menaquinone <=> 2,3-Epoxymenaquinone. 2,3-Epoxymenaquinone + Dithiothreitol <=> Menaquinone + Oxidized dithiothreitol + H2O (R09992, EC 1.17.4.4). Catalysed by vitamin-K-epoxide reductase (warfarin-sensitive): Vkor (6571186).
  Phylloquinone <=> Vitamin K1 epoxide. Phylloquinone + Oxidized dithiothreitol + H2O <=> Vitamin K1 epoxide + Dithiothreitol (R03511, EC 1.17.4.4). Catalysed by vitamin-K-epoxide reductase (warfarin-sensitive): Vkor.
  Phylloquinol <=> Vitamin K1 epoxide. Gla protein + Vitamin K1 epoxide + H2O <=> Gla protein precursor + Phylloquinol + CO2 + Oxygen (R05144, EC 4.1.1.90). Catalysed by vitamin K-dependent gamma-carboxylase: 6557678.
  L-Histidine <=> Histamine. L-Histidine <=> Histamine + CO2 (R01167, EC 4.1.1.22). Catalysed by histidine decarboxylase: Hdc (6561303).
  L-Glutamate <=> 2-Oxoglutarate. 2 L-Glutamate + NAD+ <=> L-Glutamine + 2-Oxoglutarate + NADH + H+ (R00093, EC 1.4.1.14). Catalysed by glutamate synthase (NADH): 6557958.
  2-Oxoglutarate <=> Succinyl-CoA. 2-Oxoglutarate + CoA + NAD+ <=> Succinyl-CoA + CO2 + NADH + H+ (R08549, EC 1.2.1.105). Catalysed by 2-oxoglutarate dehydrogenase E1 component: Nc73EF (6556532), 6558628; dihydrolipoyl dehydrogenase: 6558017; 2-oxoglutarate dehydrogenase E2 component (dihydrolipoamide succinyltransferase): 6563518, 6563732.
  L-Glutamate <=> L-Glutamyl 5-phosphate. ATP + L-Glutamate <=> ADP + L-Glutamyl 5-phosphate (R00239, EC 2.7.2.11). Catalysed by delta-1-pyrroline-5-carboxylate synthetase: P5CS (6557281).
  Uroporphyrinogen I <=> Coproporphyrinogen I. Uroporphyrinogen I <=> Coproporphyrinogen I + 4 CO2 (R04972, EC 4.1.1.37). Catalysed by uroporphyrinogen decarboxylase: Urod.
  Coproporphyrinogen III <=> Coproporphyrin III. Coproporphyrinogen III + 3 Oxygen <=> Coproporphyrin III + 3 Hydrogen peroxide (R04178, EC 1.3.3.15). Catalysed by protoporphyrinogen/coproporphyrinogen III oxidase: Ppox.
  Heme <=> Biliverdin. Heme + 3 [Reduced NADPH---hemoprotein reductase] + 3 Oxygen <=> Biliverdin + CO + Fe2+ + 3 [Oxidized NADPH---hemoprotein reductase] + 3 H2O (R00311, EC 1.14.14.18). Catalysed by heme oxygenase 2: Ho (6563557).
  Heme <=> Heme O. Heme + H2O + trans,trans-Farnesyl diphosphate <=> Heme O + Diphosphate (R07411, EC 2.5.1.141). Catalysed by heme o synthase: Cox10 (6567008).
  Heme O <=> Heme A. Heme O + H2O + 2 Acceptor <=> Heme A + 2 Reduced acceptor (R07412, EC 1.17.99.9). Catalysed by heme a synthase: 6559343.
  3-Phospho-D-glycerate <=> 3-Phospho-D-glyceroyl phosphate. ATP + 3-Phospho-D-glycerate <=> ADP + 3-Phospho-D-glyceroyl phosphate (R01512, EC 2.7.2.3). Catalysed by phosphoglycerate kinase: 6562950, Pgk (6562952).
  3-Phospho-D-glycerate <=> 3-Phosphonooxypyruvate. 3-Phospho-D-glycerate + NAD+ <=> 3-Phosphonooxypyruvate + NADH + H+ (R01513, EC 1.1.1.95). Catalysed by D-3-phosphoglycerate dehydrogenase / 2-oxoglutarate reductase: 6566900.
  L-Serine <=> Pyruvate. L-Serine <=> Pyruvate + Ammonia (R00220, EC 4.3.1.19). Catalysed by threonine dehydratase: 6563298.
  L-Serine <=> O-Phospho-L-serine. O-Phospho-L-serine + H2O <=> L-Serine + Orthophosphate (R00582, EC 3.1.3.3). Catalysed by phosphoserine phosphatase: aay (6557196).
  O-Phospho-L-serine <=> 3-Phosphonooxypyruvate. O-Phospho-L-serine + 2-Oxoglutarate <=> 3-Phosphonooxypyruvate + L-Glutamate (R04173, EC 2.6.1.52). Catalysed by phosphoserine aminotransferase: 6569739.
  L-Serine <=> L-Cysteine. L-Serine + Hydrogen sulfide <=> L-Cysteine + H2O (R00891, EC 4.2.1.22). Catalysed by cystathionine beta-synthase: 6569974.
  L-Serine <=> L-Cystathionine. L-Serine + L-Homocysteine <=> L-Cystathionine + H2O (R01290, EC 4.2.1.22). Catalysed by cystathionine beta-synthase: 6569974.
  L-Cystathionine <=> L-Cysteine. L-Cystathionine + H2O <=> L-Cysteine + Ammonia + 2-Oxobutanoate (R01001, EC 4.4.1.1). Catalysed by cystathionine gamma-lyase: 6567091, 6571882.
  L-Cystathionine <=> L-Homocysteine. L-Cystathionine + H2O <=> L-Homocysteine + Ammonia + Pyruvate (R01286, EC 4.4.1.13). Catalysed by kynurenine---oxoglutarate transaminase / cysteine-S-conjugate beta-lyase / glutamine---phenylpyruvate transaminase: Kyat (6563504).
  2-Oxo-5-methylthiopentanoic acid <=> Homomethionine. 2-Oxo-5-methylthiopentanoic acid + L-Amino acid <=> Homomethionine + 2-Oxo acid (R08622, EC 2.6.1.-). Catalysed by branched-chain amino acid aminotransferase: Bcat.
  L-Homocysteine <=> L-Methionine. S-Methyl-L-methionine + L-Homocysteine <=> 2 L-Methionine (R11063, EC 2.1.1.10). Catalysed by homocysteine S-methyltransferase: 6561867, 6561868.
  D-Glycerate <=> 2-Phospho-D-glycerate. D-Glycerate + ATP <=> 2-Phospho-D-glycerate + ADP (R08572, EC 2.7.1.165). Catalysed by glycerate 2-kinase: 6561972.
  2-Phospho-D-glycerate <=> Phosphoenolpyruvate. 2-Phospho-D-glycerate <=> Phosphoenolpyruvate + H2O (R00658, EC 4.2.1.11). Catalysed by enolase 1/2/3: Eno (6570241).
  2-Phospho-D-glycerate <=> 3-Phospho-D-glycerate (R01518, EC 5.4.2.11). Catalysed by 2,3-bisphosphoglycerate-dependent phosphoglycerate mutase: 6568100, 6568369, 6569861.
  Ammonia <=> L-Glutamine. L-Glutamine + H2O <=> L-Glutamate + Ammonia (R00256, EC 3.5.1.2, 6.3.5.5). Catalysed by glutaminase: GLS (6560775); carbamoyl-phosphate synthase / aspartate carbamoyltransferase / dihydroorotase: rudimentary.
  L-Proline <=> (S)-1-Pyrroline-5-carboxylate. L-Proline + NAD+ <=> (S)-1-Pyrroline-5-carboxylate + NADH + H+ (R01248, EC 1.5.1.2). Catalysed by pyrroline-5-carboxylate reductase: P5cr (6567266), P5cr-2 (6568403).
  L-Proline <=> (S)-1-Pyrroline-5-carboxylate. L-Proline + NADP+ <=> (S)-1-Pyrroline-5-carboxylate + NADPH + H+ (R01251, EC 1.5.1.2). Catalysed by pyrroline-5-carboxylate reductase: P5cr, P5cr-2.
  L-Proline <=> (S)-1-Pyrroline-5-carboxylate. L-Proline + Quinone <=> (S)-1-Pyrroline-5-carboxylate + Hydroquinone (R01253, EC 1.5.5.2). Catalysed by proline dehydrogenase: slgA (6565885).
  ATP + Glycerol <=> ADP + sn-Glycerol 3-phosphate (R00847, EC 2.7.1.30). Catalysed by glycerol kinase: mri (6557277), Gk1 (6557637), Gk2 (6557854), 6559420.
  ADP <=> ATP. ATP + H2O <=> ADP + Orthophosphate (R00086, EC 3.6.1.15). Catalysed by nucleoside-triphosphatase: 6558835.
  ATP + 1-Acylglycerol <=> ADP + 1-Acyl-sn-glycerol 3-phosphate (R02757, EC 2.7.1.94). Catalysed by acylglycerol kinase: Mulk (6567094).
  Links 1-Acylglycerol and Glycerol. 1-Acylglycerol + H2O <=> Glycerol + Fatty acid (R01351, EC 3.1.1.23). Catalysed by abhydrolase domain-containing protein 16A: 6558247.
  Links Glycerol and D-Glyceraldehyde. Glycerol + NAD+ <=> D-Glyceraldehyde + NADH + H+ (R01036, EC 1.1.1.21). Catalysed by aldehyde reductase: 6556641, Akr1B (6557866), 6557871, 6557875, 6559822.
  Links D-Glyceraldehyde and D-Glycerate. D-Glyceraldehyde + NAD+ + H2O <=> D-Glycerate + NADH + H+ (R01752, EC 1.2.1.3). Catalysed by aldehyde dehydrogenase (NAD+): 6564138, 6566642, Aldh; aldehyde dehydrogenase family 7 member A1: Aldh7A1.
  1,2-Diacyl-sn-glycerol <=> Phosphatidate. Phosphatidate + H2O <=> 1,2-Diacyl-sn-glycerol + Orthophosphate (R02239, EC 3.1.3.4). Catalysed by phospholipid phosphatase: 6556442, 6558042, 6558092, 6558633, 6558945, 6561146, 6561179; phosphatidate phosphatase LPIN: Lpin (6559373); diacylglycerol diphosphate phosphatase / phosphatidate phosphatase: 6569932.
  Phosphatidylserine <=> Phosphatidylethanolamine. Phosphatidylserine <=> Phosphatidylethanolamine + CO2 (R02055, EC 4.1.1.65). Catalysed by phosphatidylserine decarboxylase: Pisd (6563373).
  Phosphatidylethanolamine <=> Phosphatidate. Phosphatidylethanolamine + H2O <=> Ethanolamine + Phosphatidate (R02051, EC 3.1.4.4). Catalysed by phospholipase D1/2: Pld (6560072); phospholipase D3/4: 6562635, Pld3 (6566825).
  Phosphatidate <=> CDP-diacylglycerol. CTP + Phosphatidate <=> Diphosphate + CDP-diacylglycerol (R01799, EC 2.7.7.41). Catalysed by phosphatidate cytidylyltransferase: Cds (6558755).
  Phosphatidylcholine <=> Phosphatidate. Phosphatidylcholine + H2O <=> Phosphatidate + Choline (R01310, EC 3.1.4.4). Catalysed by phospholipase D1/2: Pld; phospholipase D3/4: 6562635, Pld3.
  Phosphatidate <=> 1-Acyl-sn-glycerol 3-phosphate. Phosphatidate + CoA <=> 1-Acyl-sn-glycerol 3-phosphate + Acyl-CoA (R02241, EC 2.3.1.51). Catalysed by lysophosphatidate acyltransferase: Agpat1 (6565468); lysophosphatidic acid acyltransferase / lysophosphatidylinositol acyltransferase: 6557793, 6558608.
  1,2-Diacyl-sn-glycerol <=> Phosphatidate. ATP + 1,2-Diacyl-sn-glycerol <=> ADP + Phosphatidate (R02240, EC 2.7.1.107). Catalysed by diacylglycerol kinase (ATP): Dgk (6559274), Dgkepsilon (6559931), 6563274, rdgA (6565297), 6567969.
  Links Triacylglycerol and 1,2-Diacyl-sn-glycerol. Triacylglycerol + CoA <=> 1,2-Diacyl-sn-glycerol + Acyl-CoA (R02251, EC 2.3.1.20). Catalysed by diacylglycerol O-acyltransferase 1: mdy (6566587).
  Phosphatidylcholine <=> (9Z,12Z,15Z)-Octadecatrienoic acid. Phosphatidylcholine + H2O <=> 1-Acyl-sn-glycero-3-phosphocholine + (9Z,12Z,15Z)-Octadecatrienoic acid (R07859, EC 3.1.1.4). Catalysed by secretory phospholipase A2: GXIVsPLA2 (6557359); calcium-independent phospholipase A2: iPLA2-VIA (6557342).
  Phosphatidylethanolamine <=> 1,2-Diacyl-sn-glycerol. Phosphatidylethanolamine + H2O <=> 1,2-Diacyl-sn-glycerol + Ethanolamine phosphate (R02052, EC 3.1.4.62). Catalysed by ceramide phosphoethanolamine synthase / phosphatidylethanolamine phospholipase C: SMSr (6557974).

The pathway described above: Biosynthesis of secondary metabolites - Drosophila grimshawi
KEGG pathway dgr01110
Class: Pathway map
